Cardiolipin Biosynthesis CL(i-12:0/a-13:0/i-19:0/i-24:0) (SMP0049695, PW050603)

Organism: Homo sapiens
Category: Disease

Summary:
Cardiolipin (CL) is an important component of the inner mitochondrial membrane where it constitutes about 20% of the total lipid composition. It is essential for the optimal function of numerous enzymes that are involved in mitochondrial energy metabolism. (Wikipedia) Cardiolipin biosynthesis occurs mainly in the mitochondria, but there also exists an alternative synthesis route for CDP-diacylglycerol that takes place in the endoplasmic reticulum. This second route may supplement this pathway. All membrane-localized enzymes are coloured dark green in the image. First, dihydroxyacetone phosphate (or glycerone phosphate) from glycolysis is used by the cytosolic enzyme glycerol-3-phosphate dehydrogenase [NAD(+)] to synthesize sn-glycerol 3-phosphate. Second, the mitochondrial outer membrane enzyme glycerol-3-phosphate acyltransferase esterifies an acyl-group to the sn-1 position of sn-glycerol 3-phosphate to form 1-acyl-sn-glycerol 3-phosphate (lysophosphatidic acid or LPA). Third, the enzyme 1-acyl-sn-glycerol-3-phosphate acyltransferase converts LPA into phosphatidic acid (PA or 1,2-diacyl-sn-glycerol 3-phosphate) by esterifying an acyl-group to the sn-2 position of the glycerol backbone. PA is then transferred to the inner mitochondrial membrane to continue cardiolipin synthesis. Fourth, magnesium-dependent phosphatidate cytidylyltransferase catalyzes the conversion of PA into CDP-diacylglycerol. Fifth, CDP-diacylglycerol--glycerol-3-phosphate 3-phosphatidyltransferase synthesizes phosphatidylglycerophosphate (PGP). Sixth, phosphatidylglycerophosphatase and protein-tyrosine phosphatase dephosphorylates PGP to form phosphatidylglycerol (PG). Last, cardiolipin synthase catalyzes the synthesis of cardiolipin by transferring a phosphatidyl group from a second CDP-diacylglycerol to PG. It requires a divalent metal cation cofactor. Newly synthesized cardiolipins undergo remodeling, a process carried out by the enzyme tafazzin. A mutated tafazzin gene disrupts this post-synthetic remodeling and causes Barth syndrome (BTHS), an X-linked human disease (PMID: 16973164). BTHS patients seem to lack acyl specificity and consequently, many potential cardiolipin species can exist (PMID: 16226238).

Proteins:
Phosphatidate cytidylyltransferase 2 (CDS2, O95674); Cardiolipin synthase (CRLS1, Q9UJA2); CDP-diacylglycerol--glycerol-3-phosphate 3-phosphatidyltransferase, mitochondrial (PGS1, Q32NB8); Glycerol-3-phosphate acyltransferase 1, mitochondrial (GPAM, Q9HCL2); Glycerol-3-phosphate dehydrogenase [NAD(+)], cytoplasmic (GPD1, P21695); Phosphatidylglycerophosphatase and protein-tyrosine phosphatase 1 (PTPMT1, Q8WUK0); 1-acyl-sn-glycerol-3-phosphate acyltransferase epsilon (AGPAT5, Q9NUQ2)

Metabolites:
Anteisotridecanoyl-CoA; CDP-DG(i-12:0/a-13:0); CDP-DG(i-19:0/i-24:0); CL(i-12:0/a-13:0/i-19:0/i-24:0); Coenzyme A; Cytidine monophosphate; Cytidine triphosphate; Dihydroxyacetone phosphate; Glycerol 3-phosphate; Hydrogen Ion; Isododecanoyl-CoA; LPA(i-12:0/0:0); NAD; NADH; PA(i-12:0/a-13:0); PG(i-12:0/a-13:0); PGP(i-12:0/a-13:0); Phosphate; Pyrophosphate; Water

Reactions:
1. NADH + Dihydroxyacetone phosphate + Hydrogen Ion => NAD + Glycerol 3-phosphate; enzyme: Glycerol-3-phosphate dehydrogenase [NAD(+)], cytoplasmic (GPD1)
2. Isododecanoyl-CoA + Glycerol 3-phosphate => Coenzyme A + LPA(i-12:0/0:0); enzyme: Glycerol-3-phosphate acyltransferase 1, mitochondrial (GPAM)
3. LPA(i-12:0/0:0) + Anteisotridecanoyl-CoA => Coenzyme A + PA(i-12:0/a-13:0); enzyme: 1-acyl-sn-glycerol-3-phosphate acyltransferase epsilon (AGPAT5)
4. Cytidine triphosphate + PA(i-12:0/a-13:0) => CDP-DG(i-12:0/a-13:0) + Pyrophosphate; enzyme: Phosphatidate cytidylyltransferase 2 (CDS2); EC 2.7.7.41
5. CDP-DG(i-12:0/a-13:0) + Glycerol 3-phosphate => Cytidine monophosphate + PGP(i-12:0/a-13:0); enzyme: CDP-diacylglycerol--glycerol-3-phosphate 3-phosphatidyltransferase, mitochondrial (PGS1); EC 2.7.8.5
6. Water + PGP(i-12:0/a-13:0) => PG(i-12:0/a-13:0) + Phosphate; enzyme: Phosphatidylglycerophosphatase and protein-tyrosine phosphatase 1 (PTPMT1)
7. CDP-DG(i-19:0/i-24:0) + PG(i-12:0/a-13:0) => Cytidine monophosphate + CL(i-12:0/a-13:0/i-19:0/i-24:0); enzyme: Cardiolipin synthase (CRLS1)

Linked pathways:
Glycolysis via Dihydroxyacetone phosphate

References:
PMID 16678169, PMID 21173190, PMID 22409430, PMID 18238778, PMID 16460752, PMID 24549054, PMID 7772607, PMID 14702039, PMID 17974005